Valine, leucine and isoleucine biosynthesis in Methanoplanus petrolearius (strain DSM 11571 / OCM 486 / SEBR 4847)
Subsystem of Path2Models BMID000000141694, a genome-scale metabolic model of Methanoplanus petrolearius (strain DSM 11571 / OCM 486 / SEBR 4847). It holds 24 reactions and 23 genes.
The model assigns no subsystems; reactions are grouped by the KEGG pathway of their KEGG reaction, so a group may be only a fragment of its pathway. Arrows are two-way because the pipeline did not curate directions.

- H2O + citraconate(2-) <=> D-erythro-3-methylmalate(2-) in the intracellular. R03898 (EC 4.2.1.35), encoded by MPET_RS05505 [Mpet_1075] or MPET_RS12565 [Mpet_2489] or MPET_RS12570 [Mpet_2490].
- NADH(2-) + CO(2) + 2-oxobutanoate <=> D-erythro-3-methylmalate(2-) + NAD(+) in the intracellular. (2R,3S)-3-methylmalate:NAD+ oxidoreductase (EC 1.1.1.85, 1.1.1.n5), encoded by MPET_RS05495 [Mpet_1073].
- H(+) + NADH(2-) + (2S)-2-isopropyl-3-oxosuccinate(2-) <=> NAD(+) + (2R,3S)-3-isopropylmalate(2-) in the intracellular. 3-Isopropylmalate:NAD+ oxidoreductase (EC 1.1.1.85), encoded by MPET_RS05495 [Mpet_1073] or MetaCyc_GHOF_1099_MONOMER or MetaCyc_GHOF_2548_MONOMER.
- (2R,3S)-3-isopropylmalate(2-) <=> 2-isopropylmaleate(2-) + H2O in the intracellular. 3-Isopropylmalate hydro-lyase (EC 4.2.1.33), encoded by MPET_RS05505 [Mpet_1075] or MPET_RS12565 [Mpet_2489] or MPET_RS12570 [Mpet_2490] or MetaCyc_GHOF_1100_MONOMER or MetaCyc_GHOF_2545_MONOMER or MetaCyc_GHOF_2546_MONOMER.
- (2S)-2-isopropylmalate(2-) <=> 2-isopropylmaleate(2-) + H2O in the intracellular. 2-Isopropylmalate hydro-lyase (EC 4.2.1.33), encoded by MPET_RS05505 [Mpet_1075] or MPET_RS12565 [Mpet_2489] or MPET_RS12570 [Mpet_2490] or MetaCyc_GHOF_1100_MONOMER or MetaCyc_GHOF_2545_MONOMER or MetaCyc_GHOF_2546_MONOMER.
- H(+) + NADH(2-) + NH4(+) + 4-methyl-2-oxopentanoate <=> L-leucine zwitterion + H2O + NAD(+) in the intracellular. L-leucine:NAD+ oxidoreductase (deaminating) (EC 1.4.1.9), encoded by ilvE [Mpet_1004].
- 4-methyl-2-oxopentanoate + L-glutamate <=> L-leucine zwitterion + 2-oxoglutarate in the intracellular. L-Leucine:2-oxoglutarate aminotransferase (EC 2.6.1.42, 2.6.1.6, 2.6.1.67), encoded by ilvE [Mpet_1004] or MetaCyc_GHOF_1029_MONOMER.
- 3-methyl-2-oxobutanoate + L-glutamate <=> L-valine zwitterion + 2-oxoglutarate in the intracellular. L-Valine:2-oxoglutarate aminotransferase (EC 2.6.1.42, 2.6.1.6), encoded by ilvE [Mpet_1004] or MetaCyc_GHOF_1029_MONOMER.
- 2-oxoglutarate + L-isoleucine zwitterion <=> (S)-3-methyl-2-oxovalerate + L-glutamate in the intracellular. L-Isoleucine:2-oxoglutarate aminotransferase (EC 2.6.1.42, 2.6.1.67), encoded by ilvE [Mpet_1004] or MetaCyc_GHOF_1029_MONOMER.
- H2O + (S)-3-methyl-2-oxovalerate <=> (2R,3R)-2,3-dihydroxy-3-methylpentanoate in the intracellular. (R)-2,3-Dihydroxy-3-methylpentanoate hydro-lyase (EC 4.2.1.9), encoded by ilvD [Mpet_0422] or MetaCyc_GHOF_431_MONOMER.
- H(+) + (R)-3-hydroxy-3-methyl-2-oxopentanoate + NADPH <=> (2R,3R)-2,3-dihydroxy-3-methylpentanoate + NADP(+) in the intracellular. (R)-2,3-Dihydroxy-3-methylpentanoate:NADP+ oxidoreductase (isomerizing) (EC 1.1.1.86), encoded by ilvC [Mpet_0410].
- H(+) + 3-hydroxy-3-methyl-2-oxobutanoate + NADPH <=> NADP(+) + 2,3-dihydroxy-3-methylbutanoate in the intracellular. (R)-2,3-Dihydroxy-3-methylbutanoate:NADP+ oxidoreductase (isomerizing) (EC 1.1.1.86), encoded by ilvC [Mpet_0410].
- 2,3-dihydroxy-3-methylbutanoate <=> H2O + 3-methyl-2-oxobutanoate in the intracellular. 2,3-Dihydroxy-3-methylbutanoate hydro-lyase (EC 4.2.1.9), encoded by ilvD [Mpet_0422] or MetaCyc_GHOF_431_MONOMER.
- H2O + acetyl-CoA(4-) + 3-methyl-2-oxobutanoate <=> H(+) + CoA + (2S)-2-isopropylmalate(2-) in the intracellular. acetyl-CoA:3-methyl-2-oxobutanoate C-acetyltransferase (thioester-hydrolysing, carboxymethyl-forming) (EC 2.3.3.13, 4.1.3.12), encoded by MPET_RS05510 [Mpet_1076] or MetaCyc_GHOF_1102_MONOMER.
- 3-methyl-2-oxobutanoate + L-alanine zwitterion <=> L-valine zwitterion + pyruvate in the intracellular. L-Valine:pyruvate aminotransferase (EC 2.6.1.66), encoded by ilvE [Mpet_1004].
- H2O + acetyl-CoA(4-) + pyruvate <=> H(+) + CoA + D-citramalate(2-) in the intracellular. R07399 (EC 2.3.1.182), encoded by MPET_RS02085 [Mpet_0411] or MetaCyc_GHOF_420_MONOMER.
- H2O + citraconate(2-) <=> D-citramalate(2-) in the intracellular. (R)-2-Methylmalate hydro-lyase (EC 4.2.1.35), encoded by MPET_RS05505 [Mpet_1075] or MPET_RS12565 [Mpet_2489] or MPET_RS12570 [Mpet_2490] or MetaCyc_GHOF_1100_MONOMER.
- H(+) + 2-oxobutanoate + pyruvate <=> (S)-2-hydroxy-2-ethyl-3-oxobutanoate + CO(2) in the intracellular. pyruvate:2-oxobutanoate acetaldehydetransferase (decarboxylating) (EC 2.2.1.6, 4.1.3.18), encoded by ilvB [Mpet_0412] or ilvN [Mpet_0413] or MPET_RS06955 [Mpet_1370] or MetaCyc_GHOF_422_MONOMER or MetaCyc_GHOF_421_MONOMER.
- (S)-2-hydroxy-2-ethyl-3-oxobutanoate <=> (R)-3-hydroxy-3-methyl-2-oxopentanoate in the intracellular. (S)-2-Aceto-2-hydroxybutanoate:NADP+ oxidoreductase (isomerizing) (EC 1.1.1.86, 5.4.99.3), encoded by ilvC [Mpet_0410].
- H(+) + 2 pyruvate <=> CO(2) + 2-acetyllactate in the intracellular. pyruvate:pyruvate acetaldehydetransferase (decarboxylating) (EC 2.2.1.6, 4.1.3.18), encoded by ilvB [Mpet_0412] or ilvN [Mpet_0413] or MPET_RS06955 [Mpet_1370] or MetaCyc_GHOF_422_MONOMER or MetaCyc_GHOF_421_MONOMER.
- 3-hydroxy-3-methyl-2-oxobutanoate <=> 2-acetyllactate in the intracellular. 2-Acetolactate methylmutase (EC 1.1.1.86, 5.4.99.3), encoded by ilvC [Mpet_0410].
- H(+) + (2S)-2-isopropyl-3-oxosuccinate(2-) <=> CO(2) + 4-methyl-2-oxopentanoate in the intracellular. R01652 (EC 1.1.1.85), encoded by MPET_RS05495 [Mpet_1073].
- H(+) + NADH(2-) + NH4(+) + 3-methyl-2-oxobutanoate <=> L-valine zwitterion + H2O + NAD(+) in the intracellular. L-Valine:NAD+ oxidoreductase(deaminating) (EC 1.4.1.23, 1.4.1.9), encoded by ilvE [Mpet_1004].
- H2O + L-isoleucine zwitterion + NAD(+) <=> H(+) + NADH(2-) + NH4(+) + (S)-3-methyl-2-oxovalerate in the intracellular. L-Isoleucine:NAD+ oxidoreductase(deaminating) (EC 1.4.1.9), encoded by ilvE [Mpet_1004].